Cardiolipin Biosynthesis CL(22:5(4Z,7Z,10Z,13Z,16Z)/16:1(9Z)/18:1(9Z)/16:1(9Z)) (SMP0236804)

Organism: Homo sapiens
Category: Metabolite Pathway / Metabolic

Description:
Cardiolipin (CL) is an important component of the inner mitochondrial membrane where it constitutes about 20% of the total lipid composition. It is essential for the optimal function of numerous enzymes that are involved in mitochondrial energy metabolism (Wikipedia). Cardiolipin biosynthesis occurs mainly in the mitochondria, but there also exists an alternative synthesis route for CDP-diacylglycerol that takes place in the endoplasmic reticulum. This second route may supplement this pathway. All membrane-localized enzymes are coloured dark green in the image. First, dihydroxyacetone phosphate (or glycerone phosphate) from glycolysis is used by the cytosolic enzyme glycerol-3-phosphate dehydrogenase [NAD(+)] to synthesize sn-glycerol 3-phosphate. Second, the mitochondrial outer membrane enzyme glycerol-3-phosphate acyltransferase esterifies an acyl-group to the sn-1 position of sn-glycerol 3-phosphate to form 1-acyl-sn-glycerol 3-phosphate (lysophosphatidic acid or LPA). Third, the enzyme 1-acyl-sn-glycerol-3-phosphate acyltransferase converts LPA into phosphatidic acid (PA or 1,2-diacyl-sn-glycerol 3-phosphate) by esterifying an acyl-group to the sn-2 position of the glycerol backbone. PA is then transferred to the inner mitochondrial membrane to continue cardiolipin synthesis. Fourth, magnesium-dependent phosphatidate cytidylyltransferase catalyzes the conversion of PA into CDP-diacylglycerol. Fifth, CDP-diacylglycerol--glycerol-3-phosphate 3-phosphatidyltransferase synthesizes phosphatidylglycerophosphate (PGP). Sixth, phosphatidylglycerophosphatase and protein-tyrosine phosphatase dephosphorylates PGP to form phosphatidylglycerol (PG). Last, cardiolipin synthase catalyzes the synthesis of cardiolipin by transferring a phosphatidyl group from a second CDP-diacylglycerol to PG. It requires a divalent metal cation cofactor.

Reactions among these elements:
1. Dihydroxyacetone phosphate + NADH => Glycerol 3-phosphate + NAD; catalysed by Glycerol-3-phosphate dehydrogenase [NAD(+)], cytoplasmic (GPD1)
2. Osbondoyl-CoA + Glycerol 3-phosphate => Coenzyme A + LysoPA(22:5(4Z,7Z,10Z,13Z,16Z)/0:0); catalysed by Glycerol-3-phosphate acyltransferase (GPAM)
3. LysoPA(22:5(4Z,7Z,10Z,13Z,16Z)/0:0) + Palmitoleyl-CoA => PA(22:5(4Z,7Z,10Z,13Z,16Z)/16:1(9Z)) + Coenzyme A; catalysed by 1-Acyl-sn-glycerol-3-phosphate acyltransferase epsilon (AGPAT5)
4. Cytidine triphosphate + PA(22:5(4Z,7Z,10Z,13Z,16Z)/16:1(9Z)) => Pyrophosphate + CDP-DG(22:5(4Z,7Z,10Z,13Z,16Z)/16:1(9Z)); catalysed by Phosphatidate cytidylyltransferase 2 (CDS2)
5. CDP-DG(22:5(4Z,7Z,10Z,13Z,16Z)/16:1(9Z)) + Glycerol 3-phosphate => PGP(22:5(4Z,7Z,10Z,13Z,16Z)/16:1(9Z)) + Cytidine monophosphate; catalysed by CDP-diacylglycerol--glycerol-3-phosphate 3-phosphatidyltransferase, mitochondrial (PGS1)

Proteins:
Glycerol-3-phosphate dehydrogenase [NAD(+)], cytoplasmic (GPD1, P21695); 1-Acyl-sn-glycerol-3-phosphate acyltransferase epsilon (AGPAT5, Q9NUQ2); Phosphatidate cytidylyltransferase 2 (CDS2, O95674); CDP-diacylglycerol--glycerol-3-phosphate 3-phosphatidyltransferase, mitochondrial (PGS1, Q32NB8); Phosphatidylglycerophosphatase and protein-tyrosine phosphatase 1 (PTPMT1, Q8WUK0); Cardiolipin synthase (CRLS1, Q9UJA2); Glycerol-3-phosphate acyltransferase

Genes in the diagram:
GPAM

Metabolites:
CDP-DG(18:1(9Z)/16:1(9Z)); CDP-DG(22:5(4Z,7Z,10Z,13Z,16Z)/16:1(9Z)); Coenzyme A; Cytidine monophosphate; Cytidine triphosphate; Dihydroxyacetone phosphate; Glycerol 3-phosphate; Hydrogen Ion; LysoPA(22:5(4Z,7Z,10Z,13Z,16Z)/0:0); NAD; NADH; Osbondoyl-CoA; PA(22:5(4Z,7Z,10Z,13Z,16Z)/16:1(9Z)); Palmitoleyl-CoA; PG(16:0/16:0); PGP(22:5(4Z,7Z,10Z,13Z,16Z)/16:1(9Z)); Phosphate; Pyrophosphate; Water

References:
PMID 16678169, PMID 21173190, PMID 22409430, PMID 18238778, PMID 24549054, PMID 7772607, PMID 14702039, PMID 17974005